Glutamate metabolism in Enterococcus faecalis DS5
Subsystem of AGORA2 Enterococcus faecalis DS5, a genome-scale metabolic model of Enterococcus faecalis DS5, version 2.01. It holds 9 reactions and 12 genes.

reaction | equation | compartment | EC | gene rule | PMID
GLUHL: D-Glutamate hydro-lyase (cyclizing) | D-Glutamate ⇌ 5-Oxo-D-proline + H2O | cytosol | - | EFEG_RS19360 or WP_002365660.1 | -
GLUR: glutamate racemase | D-Glutamate ⇌ L-glutamate | cytosol | 5.1.1.3 | 565643.5.2488.peg | -
ALATA_L: L-Alanine Transaminase | 2-Oxoglutarate + L-alanine ⇌ L-glutamate + Pyruvate | cytosol | 2.6.1.2 | 565643.5.2668.peg | -
G1PT: ATP:L-glutamate 1-phosphotransferase | ATP + L-glutamate + H+ ⇌ ADP + L-Glutamyl 1-phosphate | cytosol | - | EFEG_RS20805 or WP_002357094.1 | -
GLNS: Glutamine Synthetase | ATP + L-glutamate + Ammonium → ADP + L-glutamine + H+ + phosphate | cytosol | 6.3.1.2 | 565643.5.128_18.peg | -
GLUOX: L-Glutamate:NADP+ oxidoreductase (transaminating) | 2 L-glutamate + NADP+ ⇌ 2-Oxoglutarate + L-glutamine + H+ + NADPH | cytosol | 1.4.1.13 | (EFEG_RS13535 or EFEG_RS13435) and unknown gene | -
GLUDy: glutamate dehydrogenase (NADP) | L-glutamate + H2O + NADP+ ⇌ 2-Oxoglutarate + H+ + NADPH + Ammonium | cytosol | 1.4.1.4 | 565643.5.2772_8.peg | -
GLUSx: glutamate synthase (NADH2) | 2-Oxoglutarate + L-glutamine + H+ + NADH → 2 L-glutamate + NAD+ | cytosol | 1.4.1.13 | 565643.5.1343_2.peg or 565643.5.1363_2.peg | -
P5CD: 1-pyrroline-5-carboxylate dehydrogenase | 1-Pyrroline-5-carboxylate + 2 H2O + NAD+ → L-glutamate + H+ + NADH | cytosol | 1.5.1.12 | - | -